Cardiolipin Biosynthesis CL(10:0/13:0/i-14:0/25:0) (SMP0177290, PW178982)

Organism: Homo sapiens
Category: Metabolic

Summary:
Cardiolipin (CL) is an important component of the inner mitochondrial membrane where it constitutes about 20% of the total lipid composition. It is essential for the optimal function of numerous enzymes that are involved in mitochondrial energy metabolism (Wikipedia). Cardiolipin biosynthesis occurs mainly in the mitochondria, but there also exists an alternative synthesis route for CDP-diacylglycerol that takes place in the endoplasmic reticulum. This second route may supplement this pathway. All membrane-localized enzymes are coloured dark green in the image. First, dihydroxyacetone phosphate (or glycerone phosphate) from glycolysis is used by the cytosolic enzyme glycerol-3-phosphate dehydrogenase [NAD(+)] to synthesize sn-glycerol 3-phosphate. Second, the mitochondrial outer membrane enzyme glycerol-3-phosphate acyltransferase esterifies an acyl-group to the sn-1 position of sn-glycerol 3-phosphate to form 1-acyl-sn-glycerol 3-phosphate (lysophosphatidic acid or LPA). Third, the enzyme 1-acyl-sn-glycerol-3-phosphate acyltransferase converts LPA into phosphatidic acid (PA or 1,2-diacyl-sn-glycerol 3-phosphate) by esterifying an acyl-group to the sn-2 position of the glycerol backbone. PA is then transferred to the inner mitochondrial membrane to continue cardiolipin synthesis. Fourth, magnesium-dependent phosphatidate cytidylyltransferase catalyzes the conversion of PA into CDP-diacylglycerol. Fifth, CDP-diacylglycerol--glycerol-3-phosphate 3-phosphatidyltransferase synthesizes phosphatidylglycerophosphate (PGP). Sixth, phosphatidylglycerophosphatase and protein-tyrosine phosphatase dephosphorylates PGP to form phosphatidylglycerol (PG). Last, cardiolipin synthase catalyzes the synthesis of cardiolipin by transferring a phosphatidyl group from a second CDP-diacylglycerol to PG. It requires a divalent metal cation cofactor.

Reactions among these elements:
1. Dihydroxyacetone phosphate + NADH => Glycerol 3-phosphate + NAD; enzyme: Glycerol-3-phosphate dehydrogenase [NAD(+)], cytoplasmic (GPD1)
2. Decanoyl-CoA + Glycerol 3-phosphate => Coenzyme A + LysoPA(10:0/0:0); enzyme: Glycerol-3-phosphate acyltransferase (GPAM), glycerol-3-phosphate acyltransferase
3. LysoPA(10:0/0:0) + Tridecanoyl-CoA => Coenzyme A + PA(10:0/13:0); enzyme: 1-Acyl-sn-glycerol-3-phosphate acyltransferase epsilon

Proteins:
Glycerol-3-phosphate dehydrogenase [NAD(+)], cytoplasmic (GPD1, P21695); 1-Acyl-sn-glycerol-3-phosphate acyltransferase epsilon (AGPAT5, Q9NUQ2); Phosphatidate cytidylyltransferase 2 (CDS2, O95674); CDP-diacylglycerol--glycerol-3-phosphate 3-phosphatidyltransferase, mitochondrial (PGS1, Q32NB8); Phosphatidylglycerophosphatase and protein-tyrosine phosphatase 1 (PTPMT1, Q8WUK0); Cardiolipin synthase (CRLS1, Q9UJA2); Glycerol-3-phosphate acyltransferase

Genes in the diagram:
GPAM

Metabolites:
Coenzyme A; Cytidine monophosphate; Cytidine triphosphate; Decanoyl-CoA; Dihydroxyacetone phosphate; Glycerol 3-phosphate; Hydrogen Ion; LysoPA(10:0/0:0); NAD; NADH; PA(10:0/13:0); PG(16:0/16:0); Phosphate; Pyrophosphate; Tridecanoyl-CoA; Water

References:
PMID 16678169, PMID 21173190, PMID 22409430, PMID 18238778, PMID 16460752, PMID 24549054, PMID 7772607, PMID 14702039, PMID 17974005